2-methylcitrate cycle I in an organism or community that the file does not name
Subsystem of GCA_000024265.1 (dienerlab/2026_strain_course), a genome-scale metabolic model of an organism or community that the file does not name. It holds 4 reactions and 2 genes.

1. Propanoate:CoA ligase (AMP-forming), EC 6.2.1.17
   ATP + CoA + Propionate -> PPi + H+ + AMP + Propionyl-CoA  (cytosol)
   Genes: CP001726_1_706

2. ATP:propanoate adenylyltransferase, EC 6.2.1.17
   ATP + Propionate -> PPi + Propionyladenylate  (cytosol)
   Genes: CP001726_1_706

3. Propionyladenylate:CoA propionyltransferase, EC 6.2.1.17
   CoA + Propionyladenylate -> H+ + AMP + Propionyl-CoA  (cytosol)
   Genes: CP001726_1_706

4. (2S,3R)-3-Hydroxybutane-1,2,3-tricarboxylate hydro-lyase, EC 4.2.1.99
   Methylisocitrate <-> H2O + cis-2-Methylaconitate  (cytosol)
   Genes: CP001726_1_2329